One subsystem of Path2Models BMID000000142149, a genome-scale metabolic model of Helicobacter pylori Aklavik117: 19 reactions and 13 genes.
The model assigns no subsystems; reactions are grouped by the KEGG pathway of their KEGG reaction, so a group may be only a fragment of its pathway. Arrows are two-way because the pipeline did not curate directions.

1. chorismate:L-glutamine aminotransferase, EC 2.6.1.85
   chorismate(2-) + L-glutamine zwitterion <=> 4-amino-4-deoxychorismate(1-) + L-glutamate  (intracellular)
   Genes: HPAKL117_01460

2. 4-amino-4-deoxychorismate pyruvate-lyase, EC 4.1.3.38
   H(+) + pyruvate + 4-aminobenzoate <=> 4-amino-4-deoxychorismate(1-)  (intracellular)
   Genes: HPAKL117_01460

3. Tetrahydrofolyl-[Glu](n):L-glutamate gamma-ligase (ADP-forming), EC 6.3.2.17
   Tetrahydrofolyl-[Glu](n) + ATP + L-glutamate <=> Tetrahydrofolyl-[Glu](n) + ADP + phosphate  (intracellular)
   Genes: HPAKL117_07605

4. Tetrahydrofolate:L-glutamate gamma-ligase (ADP-forming), EC 6.3.2.17
   ATP + (6S)-5,6,7,8-tetrahydrofolate + L-glutamate <=> a tetrahydrofolate-glutamate + ADP + phosphate  (intracellular)
   Genes: HPAKL117_07605

5. 7,8-dihydropteroate:L-glutamate ligase (ADP-forming), EC 6.3.2.12, 6.3.2.17
   H(+) + dihydrofolate(2-) + ADP + phosphate <=> ATP + L-glutamate + 7,8-dihydropteroate  (intracellular)
   Genes: HPAKL117_07605

6. 2-amino-4-hydroxy-6-hydroxymethyl-7,8-dihydropteridine-diphosphate:4-aminobenzoate 2-amino-4-hydroxydihydropteridine-6-methenyltransferase, EC 2.5.1.15
   2-Amino-4-hydroxy-6-hydroxymethyl-7,8-dihydropteridine diphosphate + 4-aminobenzoate <=> diphosphate(3-) + 7,8-dihydropteroate  (intracellular)
   Genes: HPAKL117_05835

7. 2-amino-4-hydroxy-6-hydroxymethyl-7,8-dihydropteridine:4-aminobenzoate 2-amino-4-hydroxydihydropteridine-6-methenyltransferase, EC 2.5.1.15
   H2O + 7,8-dihydropteroate <=> 4-aminobenzoate + 2-amino-6-(hydroxymethyl)-7,8-dihydropteridin-4-ol  (intracellular)
   Genes: HPAKL117_05835

8. ATP:2-amino-4-hydroxy-6-hydroxymethyl-7,8-dihydropteridine 6'-pyrophosphotransferase, EC 2.7.6.3
   H(+) + 2-Amino-4-hydroxy-6-hydroxymethyl-7,8-dihydropteridine diphosphate + AMP <=> ATP + 2-amino-6-(hydroxymethyl)-7,8-dihydropteridin-4-ol  (intracellular)
   Genes: HPAKL117_02000

9. 2-amino-4-hydroxy-6-(D-erythro-1,2,3-trihydroxypropyl)-7,8-dihydropteridine glycolaldehyde-lyase, EC 4.1.2.25
   7,8-dihydroneopterin <=> glycolaldehyde + 2-amino-6-(hydroxymethyl)-7,8-dihydropteridin-4-ol  (intracellular)
   Genes: HPAKL117_07270

10. GTP 8,9-lyase (cyclic pyranopterin monophosphate-forming), EC 4.1.99.18
   H2O + GTP <=> diphosphate(3-) + cyclic pyranopterin monophosphate hydrate  (intracellular)
   Genes: HPAKL117_03660 or HPAKL117_03805

11. R09395
   cyclic pyranopterin monophosphate hydrate + 2 a sulfur acceptor <=> Molybdopterin  (intracellular)
   Genes: HPAKL117_03815 or HPAKL117_03820

12. GTP 8,9-hydrolase, EC 3.5.4.16
   H(+) + H2O + GTP <=> Formamidopyrimidine nucleoside triphosphate  (intracellular)
   Genes: HPAKL117_04435

13. formamidopyrimidine nucleoside triphosphate amidohydrolase, EC 3.5.4.16
   H2O + Formamidopyrimidine nucleoside triphosphate <=> 2 H(+) + formate + triaminopyrimidine triphosphate  (intracellular)
   Genes: HPAKL117_04435

14. 2,5-Diaminopyrimidine nucleoside triphosphate mutase, EC 3.5.4.16
   H(+) + triaminopyrimidine triphosphate <=> 2,5-Diamino-6-(5'-triphosphoryl-3',4'-trihydroxy-2'-oxopentyl)- amino-4-oxopyrimidine  (intracellular)
   Genes: HPAKL117_04435

15. 2-Amino-4-hydroxy-6-(erythro-1,2,3-trihydroxypropyl) dihydropteridine triphosphate hydrolase, EC 3.5.4.16
   H(+) + H2O + 7,8-dihydroneopterin 3'-triphosphate(4-) <=> 2,5-Diamino-6-(5'-triphosphoryl-3',4'-trihydroxy-2'-oxopentyl)- amino-4-oxopyrimidine  (intracellular)
   Genes: HPAKL117_04435

16. 7-carboxy-7-carbaguanine:ammonia ligase (ADP-forming), EC 6.3.4.20
   H(+) + H2O + 7-cyano-7-deazaguanine + ADP + phosphate <=> NH4(+) + ATP + 7-carboxy-7-deazaguanine  (intracellular)
   Genes: HPAKL117_03025

17. 7-aminomethyl-7-carbaguanine:NADP+ oxidoreductase, EC 1.7.1.13
   3 H(+) + 7-cyano-7-deazaguanine + 2 NADPH <=> 7-ammoniomethyl-7-deazaguanine + 2 NADP(+)  (intracellular)
   Genes: HPAKL117_06755

18. 2-amino-4-hydroxy-6-(erythro-1,2,3-trihydroxypropyl) dihydropteridine triphosphate lyase, EC 4.2.3.12
   H(+) + triphosphate(4-) + 6-pyruvoyl-5,6,7,8-tetrahydropterin <=> H(+) + 7,8-dihydroneopterin 3'-triphosphate(4-)  (intracellular)
   Genes: HPAKL117_04455

19. 7,8-dihydroneopterin 3'-triphosphate acetaldehyde-lyase (6-carboxy-5,6,7,8-tetrahydropterin and triphosphate-forming), EC 4.1.2.50
   H(+) + H2O + 7,8-dihydroneopterin 3'-triphosphate(4-) <=> 2 H(+) + 6-carboxy-5,6,7,8-tetrahydropterin + triphosphate(4-) + acetaldehyde  (intracellular)
   Genes: HPAKL117_04455

Genes: HPAKL117_01460, HPAKL117_07605, HPAKL117_05835, HPAKL117_02000, HPAKL117_07270, HPAKL117_04435, HPAKL117_04455, HPAKL117_03660, HPAKL117_03805, HPAKL117_03815, HPAKL117_03820, HPAKL117_03025, HPAKL117_06755

Subsystem: Folate biosynthesis